Valine, leucine and isoleucine biosynthesis in Streptomyces leeuwenhoekii
Subsystem of KBase model GCF_001013905.1, a genome-scale metabolic model of Streptomyces leeuwenhoekii. It holds 9 reactions and 8 genes.
The model file names no subsystems; reactions are grouped by the subsystem or pathway that their identifiers have in BiGG, VMH, KEGG or MetaCyc, so a group may be only a fragment of its pathway.

1. acetyl-CoA:3-methyl-2-oxobutanoate C-acetyltransferase (thioester-hydrolysing, carboxymethyl-forming) (rxn00902_c0), EC 2.3.3.13, 4.1.3.12
   H2O + Acetyl-CoA + 3-Methyl-2-oxobutanoate -> CoA + H+ + 2-Isopropylmalate  (cytosol)
   Genes: ABM27_RS12160 and ABM27_RS24690
   KEGG R01213

2. 2-Isopropylmalate hydro-lyase (rxn02789_c0), EC 4.2.1.33
   2-Isopropylmalate <-> H2O + 2-Isopropylmaleate  (cytosol)
   Genes: ABM27_RS11660 or ABM27_RS11665 or (ABM27_RS11665 and ABM27_RS11660)
   KEGG R03968

3. 3-Isopropylmalate hydro-lyase (rxn02811_c0), EC 4.2.1.33
   3-Isopropylmalate <-> H2O + 2-Isopropylmaleate  (cytosol)
   Genes: ABM27_RS11660 or ABM27_RS11665 or (ABM27_RS11665 and ABM27_RS11660)
   KEGG R04001

4. (S)-2-Aceto-2-hydroxybutanoate:NADP+ oxidoreductase (isomerizing) (rxn03436_c0), EC 1.1.1.86, 5.4.99.3
   2-Aceto-2-hydroxybutanoate <-> (R)-3-Hydroxy-3-methyl-2-oxopentanoate  (cytosol)
   Genes: ABM27_RS11885
   KEGG R05069

5. (R)-2,3-Dihydroxy-3-methylpentanoate:NADP+ oxidoreductase (isomerizing) (rxn03435_c0), EC 1.1.1.86
   NADP + 2,3-Dihydroxy-3-methylvalerate <-> NADPH + H+ + (R)-3-Hydroxy-3-methyl-2-oxopentanoate  (cytosol)
   Genes: ABM27_RS11885
   KEGG R05068

6. 3-Isopropylmalate:NAD+ oxidoreductase (rxn03062_c0), EC 1.1.1.85
   NAD + 3-Isopropylmalate <-> NADH + H+ + 2-isopropyl-3-oxosuccinate  (cytosol)
   Genes: ABM27_RS11820
   KEGG R04426

7. L-Isoleucine:NAD+ oxidoreductase(deaminating) (rxn01573_c0), EC 1.4.1.9
   H2O + NAD + L-Isoleucine <-> NADH + NH3 + H+ + 3MOP  (cytosol)
   Genes: ABM27_RS19905
   KEGG R02196

8. (R)-2,3-Dihydroxy-3-methylpentanoate hydro-lyase (rxn03437_c0), EC 4.2.1.9
   2,3-Dihydroxy-3-methylvalerate -> H2O + 3MOP  (cytosol)
   Genes: ABM27_RS17060
   KEGG R05070

9. (R)-2,3-Dihydroxy-3-methylbutanoate:NADP+ oxidoreductase (isomerizing) (rxn03068_c0), EC 1.1.1.86
   NADP + 2,3-Dihydroxy-isovalerate <-> NADPH + H+ + 2-Oxo-3-hydroxyisovalerate  (cytosol)
   Genes: ABM27_RS11885
   KEGG R04440